Folate Metabolism in an organism or community that the file does not name
Subsystem of SRR9206008.asm1 (Gibbons-Lab/2021_microbiome_course_data), a genome-scale metabolic model of an organism or community that the file does not name. It holds 17 reactions and 19 genes.
The model file names no subsystems; reactions are grouped by the subsystem or pathway that their identifiers have in BiGG, VMH, KEGG or MetaCyc, so a group may be only a fragment of its pathway.

1. Alkaline phosphatase  Dihydroneopterin, EC 3.1.3.1
   2-Amino-4-hydroxy-6-(erythro-1,2,3-trihydroxypropyl)dihydropteridine triphosphate + 3 H2O → Dihydroneopterin + 2 H+ + 3 Phosphate  (cytosol)
   Genes: k141_16_8 or k141_45_155
   KEGG R04620; MetaNetX MNXR139295

2. Folate reductase, EC 1.5.1.3
   Folate + Nicotinamide adenine dinucleotide phosphate - reduced + H+ → 7,8-Dihydrofolate + Nicotinamide adenine dinucleotide phosphate  (cytosol)
   Genes: k141_53_269
   Rhea 31103, 31104; KEGG R02236; MetaNetX MNXR97400

3. Formimidoyltransferase cyclodeaminase reversible, EC 4.3.1.4
   5-Formiminotetrahydrofolate + 2 H+ → 5,10-Methenyltetrahydrofolate + Ammonium  (cytosol)
   Genes: k141_60_13
   Rhea 22736, 22737; KEGG R02302; MetaNetX MNXR99667

4. Methenyltetrahydrofolate cyclohydrolase, EC 1.5.1.15, 3.5.4.9
   H2O + 5,10-Methenyltetrahydrofolate ⇌ 10-Formyltetrahydrofolate + H+  (cytosol)
   Genes: k141_49_297 or k141_60_11 or k141_73_93
   Rhea 23700, 23701; KEGG R01655; MetaNetX MNXR101748

5. Methenyltetrahydrofolate cyclohydrolase, EC 1.5.1.15, 3.5.4.9
   H2O + 5,10-Methenyltetrahydrofolate → 10-Formyltetrahydrofolate + H+  (cytosol)
   Genes: k141_49_297
   Rhea 23700, 23701; KEGG R01655; MetaNetX MNXR101748

6. Methylenetetrahydrofolate dehydrogenase (NADP), EC 1.5.1.5
   5,10-Methylenetetrahydrofolate + Nicotinamide adenine dinucleotide phosphate ⇌ 5,10-Methenyltetrahydrofolate + Nicotinamide adenine dinucleotide phosphate - reduced  (cytosol)
   Genes: k141_49_297 or k141_73_93
   Rhea 22812, 22813; KEGG R01220; MetaNetX MNXR101749

7. Tetrahydrofolate aminomethyltransferase, EC 2.1.2.10
   H2O + 5,10-Methenyltetrahydrofolate → 5-Formyltetrahydrofolate + H+  (cytosol)
   Genes: k141_73_90
   Rhea 34767, 34768; KEGG R02300; MetaNetX MNXR99614

8. Aminomethyltransferase, EC 2.1.2.10
   5-Formyltetrahydrofolate + H+ → H2O + 5,10-Methenyltetrahydrofolate  (cytosol)
   Genes: k141_29_150
   Rhea 34767, 34768; KEGG R02300; MetaNetX MNXR99614

9. 5 formethyltetrahydrofolate cyclo ligase, EC 6.3.3.2
   5-Formyltetrahydrofolate + ATP → ADP + 5,10-Methenyltetrahydrofolate + Phosphate  (cytosol)
   Genes: k141_23_142
   Rhea 10488, 10489; KEGG R02301; MetaNetX MNXR99668

10. 5-Formyltetrahydrofolate, EC 2.1.2.5
   5-Formyltetrahydrofolate + L-Glutamate → N-Formyl-L-glutamate + 5,6,7,8-Tetrahydrofolate  (cytosol)
   Genes: k141_60_13
   Rhea 23240, 23241; KEGG R03189; MetaNetX MNXR100282

11. Formate-tetrahydrofolate ligase, EC 6.3.4.3
   ATP + Formate + 5,6,7,8-Tetrahydrofolate → 10-Formyltetrahydrofolate + ADP + Phosphate  (cytosol)
   Genes: k141_49_297 or k141_73_93
   Rhea 20221, 20222; KEGG R00943; MetaNetX MNXR99672

12. Glycine Cleavage System, EC 1.4.4.2, 1.8.1.4, 2.1.2.10
   Glycine + Nicotinamide adenine dinucleotide + 5,6,7,8-Tetrahydrofolate → CO2 + 5,10-Methylenetetrahydrofolate + Nicotinamide adenine dinucleotide - reduced + Ammonium  (cytosol)
   Genes: k141_4_29 or (k141_1_50 and k141_29_150 and k141_4_29 and k141_73_300) or (k141_29_150 and k141_4_29 and k141_68_66 and k141_73_300)
   Rhea 27758, 27759; KEGG R01221; MetaNetX MNXR100330

13. Methylenetetrahydrofolate dehydrogenase  NAD, EC 1.5.1.15
   5,10-Methylenetetrahydrofolate + Nicotinamide adenine dinucleotide → 5,10-Methenyltetrahydrofolate + Nicotinamide adenine dinucleotide - reduced  (cytosol)
   Genes: k141_49_297
   Rhea 22892, 22893; KEGG R01218; MetaNetX MNXR101750

14. 5,10-methylenetetrahydrofolate reductase (NADH), EC 1.5.1.20
   2 H+ + 5,10-Methylenetetrahydrofolate + Nicotinamide adenine dinucleotide - reduced → 5-Methyltetrahydrofolate + Nicotinamide adenine dinucleotide  (cytosol)
   Genes: k141_9_2
   Rhea 19821, 19822; KEGG R07168; MetaNetX MNXR101751

15. 5 10 methylenetetrahydrofolatereductase  NADPH, EC 1.5.1.20
   2 H+ + 5,10-Methylenetetrahydrofolate + Nicotinamide adenine dinucleotide phosphate - reduced → 5-Methyltetrahydrofolate + Nicotinamide adenine dinucleotide phosphate  (cytosol)
   Genes: k141_49_276 or k141_9_2
   Rhea 19817, 19818; KEGG R01224; MetaNetX MNXR101752

16. 2-amino-4-hydroxy-6-hydroxymethyldihydropteridine diphosphokinase
   2 Amino 4 hydroxy 6 hydroxymethyl 7 8 dihydropteridine + ATP → 2 Amino 4 hydroxy 6 hydroxymethyl 7 8 dihydropteridine diphosphate + AMP + H+  (cytosol)
   Genes: k141_1_20 or k141_45_179 or k141_50_26
   MetaNetX MNXR138523

17. Dihydropteroate synthase, EC 2.5.1.15
   2 Amino 4 hydroxy 6 hydroxymethyl 7 8 dihydropteridine diphosphate + 4-Aminobenzoate → Dihydropteroate + Diphosphate  (cytosol)
   Genes: k141_45_179
   MetaNetX MNXR143108